2702.481 (emmamglass/bacterialvaginosis_interactions): Propanoate metabolism
Organism: Gardnerella vaginalis
5 reactions and 6 genes.
The model file names no subsystems; reactions are grouped by the subsystem or pathway that their identifiers have in BiGG, VMH, KEGG or MetaCyc, so a group may be only a fragment of its pathway.
Identifiers like gva:HMPREF0424_0663 are KEGG genes, often of other species, which seem to stand in for this genome's matching genes.

1. 2-Hydroxybutyrate:NAD+ oxidoreductase (rxn00741_c), EC 1.1.1.27
   2-Hydroxybutyrate + NAD ⇌ 2-Oxobutyrate + NADH + H+  (cytosol)
   Genes: gva:HMPREF0424_0663 or gvg:HMPREF0421_20527

2. 2-Oxobutanoate formate lyase (rxn35425_c), EC 2.3.1.-, 2.3.1.54
   CoA + 2-Oxobutyrate ⇌ Formate + Propionyl-CoA  (cytosol)
   Genes: gvg:HMPREF0421_20633

3. PTAALT-RXN (rxn28107_c), EC 2.3.1.-, 2.3.1.222, 2.3.1.8
   Phosphate + Propionyl-CoA ⇌ Propionyl phosphate + CoA  (cytosol)
   Genes: gvh:HMPREF9231_0975

4. ATP:propanoate phosphotransferase (rxn28091_c), EC 2.7.2.1, 2.7.2.15
   Propionate + ATP ⇌ ADP + Propionyl phosphate  (cytosol)
   Genes: gvh:HMPREF9231_0976

5. Propane-1,2-diol:NAD+ oxidoreductase (rxn01615_c), EC 1.1.1.77
   1,2-Propanediol + NAD ⇌ NADH + H+ + L-Lactaldehyde  (cytosol)
   Genes: gvh:HMPREF9231_0868